Reactions with no subsystem in an organism or community that the file does not name (part 4 of 15)
Subsystem of gmx (ericamanga/SoybeanSeedModel), a genome-scale metabolic model of an organism or community that the file does not name. It holds 2664 reactions and 6118 genes.

547. cyanidin 3-O-galactoside 2''-O-xylosyltransferase
   UDP-alpha;-D-xylose + cyanidin-3-O-beta;-D-galactoside -> H+ + UDP + cyanidin 3-O-(beta;-D-xylosyl-(1rarr;2)-beta;-D-galactoside)  (cytosol)

548. cyanidin 3-O-glactoside 2"-O-xyloside glucosykltransferase
   UDP-alpha;-D-glucose + cyanidin 3-O-(beta;-D-xylosyl-(1rarr;2)-beta;-D-galactoside) -> H+ + UDP + cyanidin 3-O-(6-O-beta;-D-glucosyl-2-O-beta;-D-xylosyl-beta;-D-galactoside)  (cytosol)

549. cyanidin 3-O-(6-O-glucosyl-2-O-xylosylgalactoside) 6'''-O-4-hydroxycinnamoyltransferase
   1-O-(4-coumaroyl)-beta;-D-glucose + cyanidin 3-O-(6-O-beta;-D-glucosyl-2-O-beta;-D-xylosyl-beta;-D-galactoside) -> H+ + beta;-D-glucose + cyanidin O-O-[6-O-(6-O-4-hydroxycinnamoyl-beta;-D-glucosyl)-2-O-beta;-D-xylosyl-beta;-D-galactoside]  (cytosol)

550. ALDOSE-1-EPIMERASE-RXN
   alpha;-D-glucose <-> beta;-D-glucose  (cytosol)
   Genes: GLYMA.17G098400 or GLYMA.09G176100 or GLYMA.19G020700 or GLYMA.09G239800 or GLYMA.13G064200 or GLYMA.06G191500 or GLYMA.07G102900 or GLYMA.18G257700 or GLYMA.05G028400 or GLYMA.04G172800 or GLYMA.09G174900

551. GLUCISOM_RXN_c
   beta;-D-glucose <-> D-Fructose  (cytosol)

552. Sucrose synthase
   UDP-D-glucose + D-Fructose <-> H+ + UDP + sucrose  (cytosol)
   Genes: GLYMA.09G073600 or GLYMA.11G212700 or GLYMA.09G167000 or GLYMA.13G114000 or GLYMA.16G217200 or GLYMA.17G045800 or GLYMA.15G182600 or GLYMA.14G209900 or GLYMA.02G240400

553. 2.4.1.82-RXN
   galactinol + sucrose -> myo-inositol + raffinose  (cytosol)
   Genes: GLYMA.05G040300 or GLYMA.05G003900 or GLYMA.06G179200 or GLYMA.17G111400 or GLYMA.03G137900 or GLYMA.04G190000 or GLYMA.13G160100 or GLYMA.06G175500 or GLYMA.09G016600 or GLYMA.04G145800 or GLYMA.14G010500 or GLYMA.02G303300 or GLYMA.19G004400

554. 2.4.1.67-RXN
   galactinol + raffinose -> myo-inositol + stachyose  (cytosol)
   Genes: GLYMA.19G217700

555. RXN-11501
   H2O + stachyose -> raffinose + alpha;-D-galactose  (cytosol)
   Genes: GLYMA.14G010500 or GLYMA.02G303300 or GLYMA.19G140700

556. GALACTOKIN-RXN
   ATP + alpha;-D-galactose -> H+ + ADP + alpha;-D-galactose 1-phosphate  (cytosol)
   Genes: GLYMA.07G237700 or GLYMA.08G358800 or GLYMA.17G035800

557. GALACTURIDYLYLTRANS-RXN
   UDP-alpha;-D-glucose + alpha;-D-galactose 1-phosphate -> UDP-alpha;-D-galactose + alpha;-D-glucose 1-phosphate  (cytosol)

558. 2.4.1.123-RXN
   UDP-alpha;-D-galactose + myo-inositol -> H+ + UDP + galactinol  (cytosol)
   Genes: GLYMA.19G227800 or GLYMA.19G219100 or GLYMA.03G222000 or GLYMA.20G094500 or GLYMA.10G145300 or GLYMA.03G229800 or G-9692 [G_9692]

559. RXN-8277
   galactinol + D-pinitol -> myo-inositol + galactopinitol A  (cytosol)

560. RXN-8279
   galactinol + galactopinitol A -> myo-inositol + ciceritol  (cytosol)

561. MYO-INOSITOL-1-KINASE-RXN
   myo-inositol + ATP -> H+ + ADP + 1D-myo-inositol 3-monophosphate  (cytosol)
   Genes: GLYMA.02G226600 or GLYMA.14G193500

562. Myo-inositol-1(or 4)-monophosphatase
   H2O + 1D-myo-inositol 3-monophosphate -> phosphate + myo-inositol  (cytosol)
   Genes: GLYMA.04G009800 or GLYMA.15G115500 or GLYMA.09G011100 or GLYMA.07G266200 or GLYMA.06G009800 or GLYMA.06G218300

563. myo-inositol dehydrogenase
   NAD + myo-inositol -> H+ + NADH + scyllo-inosose  (cytosol)
   Genes: GLYMA.05G061300 or GLYMA.17G143100

564. RXN-7202
   ATP + 1D-myo-inositol 3-monophosphate -> H+ + ADP + D-myo-inositol (3,4)-bisphosphate  (cytosol)

565. RXN-7203
   ATP + D-myo-inositol (3,4)-bisphosphate -> H+ + ADP + D-myo-inositol (3,4,6)-trisphosphate  (cytosol)

566. RXN-7204
   ATP + D-myo-inositol (3,4,6)-trisphosphate -> H+ + ADP + D-myo-inositol (3,4,5,6)-tetrakisphosphate  (cytosol)
   Genes: GLYMA.04G088000 or GLYMA.20G136300 or GLYMA.18G038800 or GLYMA.06G089800 or GLYMA.11G218500 or GLYMA.10G255000

567. 2.7.1.134-RXN
   ATP + D-myo-inositol (3,4,5,6)-tetrakisphosphate -> H+ + ADP + D-myo-inositol 1,3,4,5,6-pentakisphosphate  (cytosol)
   Genes: GLYMA.16G092200 or GLYMA.20G136300 or GLYMA.10G255000 or GLYMA.09G206100 or GLYMA.17G089000 or GLYMA.06G089800 or GLYMA.18G038800 or GLYMA.04G088000 or GLYMA.11G218500

568. RXN-7163
   ATP + D-myo-inositol 1,3,4,5,6-pentakisphosphate -> H+ + ADP + 1D-myo-inositol 1,2,3,4,5,6-hexakisphosphate  (cytosol)
   Genes: GLYMA.04G030000 or GLYMA.09G206100 or GLYMA.16G092200 or GLYMA.06G030100 or GLYMA.01G016700 or GLYMA.14G072200

569. 2.7.1.152-RXN
   H+ + ATP + 1D-myo-inositol 1,2,3,4,5,6-hexakisphosphate -> ADP + 1D-myoinositol 5-diphosphate 1,2,3,4,6-pentakisphosphate  (cytosol)
   Genes: GLYMA.09G241100 or GLYMA.18G255000 or GLYMA.13G065500 or GLYMA.19G019100 or GLYMA.18G134400

570. 2.7.4.24-RXN
   ATP + 1D-myoinositol 5-diphosphate 1,2,3,4,6-pentakisphosphate -> ADP + 1D-myo-inositol 1,5-bis(diphosphate) 2,3,4,6-tetrakisphosphate  (cytosol)
   Genes: GLYMA.09G241100 or GLYMA.18G255000 or GLYMA.13G065500 or GLYMA.19G019100 or GLYMA.18G134400

571. RXN-10979
   ATP + 1D-myoinositol 5-diphosphate 1,2,3,4,6-pentakisphosphate -> ADP + 3,5-bisdiphosphoinositol-1D-myo-inositol 2,3,4,6-tetrakisphosphate  (cytosol)

572. 6-phytase
   H2O + 1D-myo-inositol 1,2,3,4,5,6-hexakisphosphate -> phosphate + D-myo-inositol (1,2,3,4,5)-pentakisphosphate  (cytosol)

573. RXN-7301
   H2O + D-myo-inositol (1,2,3,4,5)-pentakisphosphate -> phosphate + D-myo-inositol (1,2,3,4) tetrakisphosphate  (cytosol)

574. RXN-7302
   H2O + D-myo-inositol (1,2,3,4) tetrakisphosphate -> phosphate + D-myo-inositol (1,2,3) trisphosphate  (cytosol)

575. RXN-7250
   H2O + D-myo-inositol (1,2,3) trisphosphate -> phosphate + D-myo-inositol (1,2) bisphosphate  (cytosol)

576. RXN-7246
   H2O + D-myo-inositol (1,2) bisphosphate -> phosphate + 1D-myo-inositol 2-monophosphate  (cytosol)

577. RXN-7253
   H2O + 1D-myo-inositol 2-monophosphate -> phosphate + myo-inositol  (cytosol)

578. RXN-7251
   H2O + D-myo-inositol (1,2) bisphosphate -> phosphate + 1D-myo-inositol 1-monophosphate  (cytosol)

579. Myo-inositol-1(or 4)-monophosphatase
   H2O + 1D-myo-inositol 1-monophosphate -> phosphate + myo-inositol  (cytosol)
   Genes: GLYMA.04G009800 or GLYMA.15G115500 or GLYMA.09G011100 or GLYMA.07G266200 or GLYMA.06G009800 or GLYMA.06G218300

580. RXN-7303
   H2O + D-myo-inositol (1,2,3,4) tetrakisphosphate -> phosphate + D-myo-inositol (2,3,4) trisphosphate  (cytosol)

581. RXN-7304
   H2O + D-myo-inositol (2,3,4) trisphosphate -> phosphate + D-myo-inositol (2,4) bisphosphate  (cytosol)

582. RXN-7305
   H2O + D-myo-inositol (2,4) bisphosphate -> phosphate + 1D-myo-inositol 2-monophosphate  (cytosol)

583. RXN-10971
   H+ + ATP + 1D-myo-inositol 1,2,3,4,5,6-hexakisphosphate -> ADP + 1D-myo-inositol 3-diphosphate 1,2,4,5,6-pentakisphosphate  (cytosol)

584. RXN-10973
   ATP + 1D-myo-inositol 3-diphosphate 1,2,4,5,6-pentakisphosphate -> ADP + 3,5-bisdiphosphoinositol-1D-myo-inositol 2,3,4,6-tetrakisphosphate  (cytosol)

585. RXN-10972
   H+ + ATP + 1D-myo-inositol 1,2,3,4,5,6-hexakisphosphate -> ADP + 1D-myo-inositol 1-diphosphate 2,3,4,5,6-pentakisphosphate  (cytosol)
   Genes: GLYMA.09G241100 or GLYMA.18G255000 or GLYMA.13G065500 or GLYMA.19G019100 or GLYMA.18G134400

586. RXN-10974
   ATP + 1D-myo-inositol 1-diphosphate 2,3,4,5,6-pentakisphosphate -> ADP + 1D-myo-inositol 1,5-bis(diphosphate) 2,3,4,6-tetrakisphosphate  (cytosol)
   Genes: GLYMA.09G241100 or GLYMA.18G255000 or GLYMA.13G065500 or GLYMA.19G019100 or GLYMA.18G134400

587. RXN-7241
   H2O + 1D-myo-inositol 1,2,3,4,5,6-hexakisphosphate -> phosphate + D-myo-inositol (1,2,3,5,6) pentakisphosphate  (cytosol)
   Genes: GLYMA.11G255700 or GLYMA.18G001300 or GLYMA.08G351000

588. RXN-7242
   H2O + D-myo-inositol (1,2,3,5,6) pentakisphosphate -> phosphate + D-myo-inositol (1,2,5,6) tetrakisphosphate  (cytosol)

589. RXN-7244
   H2O + D-myo-inositol (1,2,5,6) tetrakisphosphate -> phosphate + D-myo-inositol (1,2,6) trisphosphate  (cytosol)

590. RXN-7245
   H2O + D-myo-inositol (1,2,6) trisphosphate -> phosphate + D-myo-inositol (1,2) bisphosphate  (cytosol)

591. RXN-7247
   H2O + D-myo-inositol (1,2,3,5,6) pentakisphosphate -> phosphate + D-myo-inositol (1,2,3,6) tetrakisphosphate  (cytosol)

592. RXN-7248
   H2O + D-myo-inositol (1,2,3,6) tetrakisphosphate -> phosphate + D-myo-inositol (1,2,3) trisphosphate  (cytosol)

593. RXN-7249
   H2O + D-myo-inositol (1,2,3,6) tetrakisphosphate -> phosphate + D-myo-inositol (1,2,6) trisphosphate  (cytosol)

594. RXN0-1001
   H2O + 1D-myo-inositol 1,2,3,4,5,6-hexakisphosphate -> phosphate + D-myo-inositol (1,2,4,5,6)-pentakisphosphate  (cytosol)
   Genes: GLYMA.05G080100 or GLYMA.18G024700

595. RXN-7243
   H2O + D-myo-inositol (1,2,4,5,6)-pentakisphosphate -> phosphate + D-myo-inositol (1,2,5,6) tetrakisphosphate  (cytosol)

596. RXN-8278
   galactinol + D-pinitol -> myo-inositol + galactopinitol B  (cytosol)

597. RXN-8281
   galactinol + D-ononitol -> myo-inositol + D-galactosylononitol  (cytosol)
   Genes: GLYMA.19G217700 or GLYMA.19G004400

598. RXN-8282
   raffinose + D-galactosylononitol -> stachyose + D-ononitol  (cytosol)
   Genes: GLYMA.19G217700

599. RXN-8286
   2 stachyose -> raffinose + verbascose  (cytosol)
   Genes: GLYMA.09G273400 or GLYMA.16G220400 or GLYMA.18G215700 or GLYMA.03G002000

600. RXN-11502
   H2O + raffinose -> sucrose + alpha;-D-galactose  (cytosol)
   Genes: GLYMA.03G137900 or GLYMA.04G190000 or GLYMA.06G175500 or GLYMA.09G016600 or GLYMA.04G145800

601. RXN-1461
   H2O + sucrose -> alpha;-D-glucose + beta;-D-fructofuranose  (cytosol)
   Genes: GLYMA.08G143500 or GLYMA.05G185500 or GLYMA.20G095200 or GLYMA.03G230400 or GLYMA.07G236000 or GLYMA.10G145600 or GLYMA.19G227300 or GLYMA.17G037400 or GLYMA.09G088100 or GLYMA.04G005700

602. RXN-1685
   ATP + alpha;-D-glucose -> H+ + ADP + alpha;-D-glucose 6-phosphate  (cytosol)

603. GLUCOSE-6-PHOSPHATE-1-EPIMERASE-RXN
   alpha;-D-glucose 6-phosphate <-> beta;-D-glucose 6-phosphate  (cytosol)
   Genes: GLYMA.11G069800 or GLYMA.11G019200 or GLYMA.18G157000 or GLYMA.17G061300 or GLYMA.03G255100 or GLYMA.19G057200 or GLYMA.07G003000 or GLYMA.09G057300 or GLYMA.19G003300 or GLYMA.13G098500 or GLYMA.15G163600 or GLYMA.01G223900 or GLYMA.01G173300 or GLYMA.19G252700 or GLYMA.08G223600

604. GLU6PDEHYDROG-RXN
   NADP+ + beta;-D-glucose 6-phosphate -> H+ + NADPH + 6-phospho D-glucono-1,5-lactone  (cytosol)
   Genes: GLYMA.16G063200 or GLYMA.08G198300 or GLYMA.18G284600 or GLYMA.19G077300 or GLYMA.07G013800 or GLYMA.02G096800 or GLYMA.19G082300 or GLYMA.19G226700 or GLYMA.08G199000 or GLYMA.03G229400

605. 6PGLUCONOLACT-RXN
   H2O + 6-phospho D-glucono-1,5-lactone -> H+ + D-gluconate 6-phosphate  (cytosol)
   Genes: GLYMA.06G133500 or GLYMA.02G120200 or GLYMA.14G162000 or GLYMA.14G161800 or GLYMA.01G062000 or GLYMA.04G231600

606. RXN0-5185
   H2O + D-gluconate 6-phosphate -> phosphate + D-gluconate  (cytosol)
   Genes: GLYMA.09G229200 or GLYMA.13G161900 or GLYMA.17G109400 or GLYMA.06G028100 or GLYMA.12G007500 or GLYMA.06G028200

607. GLUCONOKIN-RXN
   ATP + D-gluconate -> H+ + ADP + D-gluconate 6-phosphate  (cytosol)
   Genes: GLYMA.08G289700 or GLYMA.18G134800 or GLYMA.08G289900 or GLYMA.18G134600

608. 6PGLUCONDEHYDROG_RXN_c
   NADP+ + D-gluconate 6-phosphate -> NADPH + CO2 + D-ribulose 5-phosphate  (cytosol)
   Genes: GLYMA.19G038400 or GLYMA.08G020500 or GLYMA.18G277300 or GLYMA.05G214000 or GLYMA.08G254500

609. DARAB5PISOM-RXN
   D-arabinose 5-phosphate <-> D-ribulose 5-phosphate  (cytosol)
   Genes: GLYMA.19G165400

610. DIOHBUTANONEPSYN-RXN
   D-ribulose 5-phosphate -> H+ + Formate + 1-deoxy-L-glycero-tetrulose 4-phosphate  (cytosol)
   Genes: GLYMA.15G055700 or GLYMA.08G177300 or GLYMA.13G332600 or GLYMA.13G042600 or GLYMA.08G132700 or GLYMA.05G175500 or GLYMA.08G070400

611. LUMAZINESYN-RXN
   1-deoxy-L-glycero-tetrulose 4-phosphate + 5-amino-6-(D-ribitylamino)uracil -> H+ + 2 H2O + phosphate + 6,7-dimethyl-8-(1-D-ribityl)lumazine  (cytosol)
   Genes: GLYMA.08G087500

612. RIBOFLAVIN-SYN-RXN
   H+ + 2 6,7-dimethyl-8-(1-D-ribityl)lumazine -> 5-amino-6-(D-ribitylamino)uracil + riboflavin  (cytosol)
   Genes: GLYMA.12G112900

613. RIBOFLAVINKIN-RXN
   ATP + riboflavin -> H+ + ADP + FMN  (cytosol)
   Genes: GLYMA.06G174200 or GLYMA.07G190300 or GLYMA.12G210300 or GLYMA.08G058800 or GLYMA.13G291000

614. FADSYN-RXN
   H+ + ATP + FMN -> diphosphate + FAD  (cytosol)
   Genes: GLYMA.10G286400 or GLYMA.20G102800 or GLYMA.19G184800 or GLYMA.03G184200

615. RIB5PISOM-RXN
   D-ribose 5-phosphate <-> D-ribulose 5-phosphate  (cytosol)
   Genes: GLYMA.09G030500 or GLYMA.15G136200 or GLYMA.19G243000 or GLYMA.20G125200 or GLYMA.08G214700 or GLYMA.10G265400 or GLYMA.03G246300 or GLYMA.19G243800

616. RIBULP3EPIM-RXN
   D-ribulose 5-phosphate <-> D-xylulose 5-phosphate  (cytosol)
   Genes: GLYMA.19G088400 or GLYMA.05G025300 or GLYMA.16G059000 or GLYMA.17G101700

617. GLUCOSE-6-PHOSPHATASE-RXN
   H2O + beta;-D-glucose 6-phosphate -> phosphate + beta;-D-glucose  (cytosol)
   Genes: GLYMA.17G109400

618. GLUCOKIN-RXN
   beta;-D-glucose + ATP -> H+ + ADP + beta;-D-glucose 6-phosphate  (cytosol)
   Genes: GLYMA.05G110500 or GLYMA.17G156200

619. glucose-6-phosphate isomerase
   beta;-D-glucose 6-phosphate <-> beta;-D-fructofuranose 6-phosphate  (cytosol)
   Genes: GLYMA.06G093100 or GLYMA.02G212600 or GLYMA.04G092400 or GLYMA.14G180500 or GLYMA.06G094300

620. 2.7.1.90-RXN
   diphosphate + beta;-D-fructofuranose 6-phosphate <-> H+ + phosphate + fructose 1,6-bisphosphate  (cytosol)
   Genes: GLYMA.14G096300 or GLYMA.02G170100 or GLYMA.09G007900 or GLYMA.07G263800 or GLYMA.02G169400 or GLYMA.15G112300 or GLYMA.12G132900 or GLYMA.20G007400 or GLYMA.17G010100 or GLYMA.18G135100 or GLYMA.07G160500 or GLYMA.10G128200

621. F16ALDOLASE-RXN
   fructose 1,6-bisphosphate <-> dihydroxyacetone phosphate + D-glyceraldehyde 3-phosphate  (cytosol)
   Genes: GLYMA.04G008300 or GLYMA.03G191500 or GLYMA.13G151800 or GLYMA.10G268500 or GLYMA.14G010900 or GLYMA.11G111100 or GLYMA.02G222400 or GLYMA.10G066700 or GLYMA.12G037400 or GLYMA.14G189400 or GLYMA.07G103000 or GLYMA.11G111400 or GLYMA.20G122500 or GLYMA.12G153000 or GLYMA.02G303000

622. GLYC3PDEHYDROGBIOSYN-RXN
   H+ + NADPH + dihydroxyacetone phosphate -> NADP+ + sn-glycerol 3-phosphate  (cytosol)

623. 1.1.1.8-RXN
   NAD + sn-glycerol 3-phosphate -> H+ + NADH + dihydroxyacetone phosphate  (cytosol)
   Genes: GLYMA.12G111600 or GLYMA.03G133800 or GLYMA.05G114400 or GLYMA.19G053500 or GLYMA.19G136100 or GLYMA.12G011200 or GLYMA.11G148900 or GLYMA.02G186600 or GLYMA.19G079400 or GLYMA.02G218700 or GLYMA.10G107100

624. TRIOSEPISOMERIZATION-RXN
   D-glyceraldehyde 3-phosphate <-> dihydroxyacetone phosphate  (cytosol)
   Genes: GLYMA.03G185800 or GLYMA.13G146200 or GLYMA.15G038100 or GLYMA.10G059500 or GLYMA.13G336200 or GLYMA.19G186000

625. sn-glycerol 3-phosphate:ubiquinone-8 oxidoreductase
   sn-glycerol 3-phosphate + ubiquinone-8 -> dihydroxyacetone phosphate + ubiquinol-8  (cytosol)
   Genes: GLYMA.02G165500 or GLYMA.20G183100 or GLYMA.10G207700

626. GLYCEROL-KIN-RXN
   ATP + Glycerol <-> H+ + sn-glycerol 3-phosphate + ADP  (cytosol)
   Genes: GLYMA.11G112600 or GLYMA.01G066700 or GLYMA.08G214200 or GLYMA.07G028600

627. RXN-13734
   sn-glycerol 3-phosphate + C22:0-DCA-CoA -> CoA + 2-C22:0-DCA-LPA  (cytosol)
   Genes: GLYMA.14G067200 or GLYMA.02G249300

628. RXN-13735
   sn-glycerol 3-phosphate + hexadecanedioyl-CoA -> CoA + sn-2-C16:0-DCA-LPA  (cytosol)
   Genes: GLYMA.14G067200 or GLYMA.02G249300

629. RXN-13736
   sn-glycerol 3-phosphate + docosanoyl-CoA -> CoA + 2-docosanoyl-glycerol 3-phosphate  (cytosol)
   Genes: GLYMA.14G067200 or GLYMA.02G249300

630. RXN-13803
   sn-glycerol 3-phosphate + omega;-hydroxy-C22:0-CoA -> CoA + 2-omega;-hydroxy-C22:0-LPA  (cytosol)
   Genes: GLYMA.14G067200 or GLYMA.02G249300

631. RXN-13805
   sn-glycerol 3-phosphate + hexadecanedioyl-CoA -> CoA + 1-C16:0-alpha;,omega;-dicarboxyl-2-lysophosphatidate  (cytosol)
   Genes: GLYMA.14G067200 or GLYMA.02G249300

632. RXN_6841_c
   H+ + sn-glycerol 3-phosphate + FAD -> dihydroxyacetone phosphate + FADH2  (cytosol)
   Genes: GLYMA.02G165500 or GLYMA.20G183100 or GLYMA.10G207700

633. RXNQT-4382
   sn-glycerol 3-phosphate + palmitoyl-CoA -> CoA + 1-palmitoylglycerol 3-phosphate  (cytosol)
   Genes: GLYMA.14G167300 or GLYMA.18G107100 or GLYMA.10G011000 or GLYMA.02G286500 or GLYMA.02G010600 or GLYMA.03G221300 or GLYMA.13G085700 or GLYMA.14G028300 or GLYMA.19G218100 or GLYMA.08G309200 or GLYMA.14G167400 or GLYMA.03G221100

634. ACYLGLYCERONE-PHOSPHATE-REDUCTASE-RXN
   NADP+ + 1-palmitoylglycerol 3-phosphate -> H+ + NADPH + 1-palmitoylglycerone 3-phosphate  (cytosol)
   Genes: GLYMA.11G237300 or GLYMA.05G108500

635. RXNQT-4383
   sn-glycerol 3-phosphate + stearoyl-CoA -> CoA + 1-octadecanoyl-sn-glycerol 3-phosphate  (cytosol)
   Genes: GLYMA.14G167300 or GLYMA.18G107100 or GLYMA.10G011000 or GLYMA.02G286500 or GLYMA.02G010600 or GLYMA.03G221300 or GLYMA.13G085700 or GLYMA.14G028300 or GLYMA.19G218100 or GLYMA.08G309200 or GLYMA.14G167400 or GLYMA.03G221100

636. RXNQT-4385
   sn-glycerol 3-phosphate + oleoyl-CoA -> CoA + 1-oleyl-2-lyso-phosphatidate  (cytosol)
   Genes: GLYMA.14G167300 or GLYMA.18G107100 or GLYMA.10G011000 or GLYMA.02G286500 or GLYMA.02G010600 or GLYMA.03G221300 or GLYMA.13G085700 or GLYMA.14G028300 or GLYMA.19G218100 or GLYMA.08G309200 or GLYMA.14G167400 or GLYMA.03G221100

637. RXNQT-4393
   sn-glycerol 3-phosphate + CDP-1,2-dipalmitoylglycerol -> H+ + CMP + 1,2-dipalmitoyl-phosphatidylglycerol-phosphate  (cytosol)
   Genes: GLYMA.18G302100 or GLYMA.10G294500

638. RXN0_5258_c
   sn-glycerol 3-phosphate + an ubiquinone -> dihydroxyacetone phosphate + an ubiquinol  (cytosol)
   Genes: GLYMA.02G165500 or GLYMA.20G183100 or GLYMA.10G207700

639. 1.2.1.9-RXN
   NADP+ + H2O + D-glyceraldehyde 3-phosphate -> 2 H+ + NADPH + 3-phospho-D-glycerate  (cytosol)
   Genes: GLYMA.17G075300 or GLYMA.17G218200 or GLYMA.02G202500

640. 3-PHOSPHOGLYCERATE-PHOSPHATASE-RXN
   H2O + 3-phospho-D-glycerate -> phosphate + Glycerate  (cytosol)
   Genes: GLYMA.17G109400

641. PHOSGLYPHOS-RXN
   3-phospho-D-glycerate + ATP <-> ADP + 1,3-bisphospho-D-glycerate  (cytosol)
   Genes: GLYMA.15G262100 or GLYMA.13G045400 or GLYMA.08G165500 or GLYMA.19G049700 or GLYMA.08G165400 or GLYMA.15G261900

642. GAPOXNPHOSPHN-RXN
   NAD + D-glyceraldehyde 3-phosphate + phosphate <-> H+ + NADH + 1,3-bisphospho-D-glycerate  (cytosol)
   Genes: GLYMA.16G044900 or GLYMA.19G106800 or GLYMA.16G150200 or GLYMA.06G015900 or GLYMA.04G015900 or GLYMA.09G099700 or GLYMA.19G078300 or GLYMA.16G081400 or GLYMA.06G172600 or GLYMA.04G193400 or GLYMA.03G092700 or GLYMA.04G193500 or GLYMA.18G009700 or GLYMA.11G247600 or GLYMA.06G172700 or GLYMA.05G073100

643. RXN_15513_c
   2-phospho-D-glycerate <-> 3-phospho-D-glycerate  (cytosol)

644. RXN-11322
   D-glyceraldehyde 3-phosphate + L-glutamine + keto-D-ribose 5-phosphate -> H+ + 3 H2O + L-glutamate + phosphate + pyridoxal 5'-phosphate  (cytosol)
   Genes: GLYMA.01G116100 or GLYMA.01G112800 or GLYMA.13G225000 or GLYMA.15G087200 or GLYMA.03G060100

645. Tyrosine transaminase
   2-oxoglutarate + L-Tyrosine <-> 4-hydroxyphenylpyruvate + L-glutamate  (cytosol)
   Genes: GLYMA.01G027400 or GLYMA.02G037600

646. GLUTAMATE_DEHYDROGENASE_NADP_RXN_c
   NADP+ + H2O + L-glutamate <-> H+ + NADPH + 2-oxoglutarate + ammonium  (cytosol)
   Genes: GLYMA.17G148000 or GLYMA.16G041200 or GLYMA.05G066200 or GLYMA.U016800 or GLYMA.16G153400 or GLYMA.01G204600 or GLYMA.09G152800 or GLYMA.16G203700 or GLYMA.07G012500 or GLYMA.08G196200

647. RXN-113
   oxygen + 2-oxoglutarate + gibberellin A20 -> CO2 + succinate + gibberellin A29  (cytosol)
   Genes: GLYMA.07G236100 or GLYMA.19G218700 or GLYMA.10G010700 or GLYMA.09G032200 or GLYMA.17G037300 or GLYMA.03G221600 or GLYMA.02G010100 or GLYMA.10G123000 or GLYMA.15G248400 or GLYMA.05G130600 or GLYMA.08G085400 or GLYMA.13G259400 or GLYMA.15G252100 or GLYMA.13G218200 or GLYMA.15G242600 or GLYMA.15G093900 or GLYMA.13G259500

648. RXN-114
   oxygen + 2-oxoglutarate + gibberellin A29 -> H+ + CO2 + succinate + H2O + gibberellin A29-catabolite  (cytosol)
   Genes: GLYMA.13G218200 or GLYMA.15G093900 or GLYMA.01G105200 or GLYMA.13G259500 or GLYMA.15G248400 or GLYMA.15G252100 or GLYMA.13G259400

649. RXN-115
   oxygen + 2-oxoglutarate + gibberellin A1 -> CO2 + succinate + gibberellin A8  (cytosol)
   Genes: GLYMA.11G035500 or GLYMA.18G215200 or GLYMA.14G058600 or GLYMA.02G257900 or GLYMA.06G193100 or GLYMA.05G063300 or GLYMA.15G248400 or GLYMA.11G104800 or GLYMA.05G130600 or GLYMA.08G085400 or GLYMA.01G105200 or GLYMA.18G061300 or GLYMA.13G259400 or GLYMA.17G145200 or GLYMA.10G010700 or GLYMA.07G236100 or GLYMA.17G178300 or GLYMA.10G123000 or GLYMA.15G252100 or GLYMA.13G288000 or GLYMA.17G037300 or GLYMA.12G029800 or GLYMA.05G081600 or GLYMA.11G003200 or GLYMA.03G221600 or GLYMA.U002000 or GLYMA.13G218200 or GLYMA.02G010100 or GLYMA.15G242600 or GLYMA.15G093900 or GLYMA.19G218700 or GLYMA.12G213700 or GLYMA.09G032200 or GLYMA.20G141200 or GLYMA.13G259500

650. RXN-118
   oxygen + 2-oxoglutarate + gibberellin A8 -> H+ + CO2 + succinate + H2O + gibberellin A8-catabolite  (cytosol)
   Genes: GLYMA.13G218200 or GLYMA.15G093900 or GLYMA.01G105200 or GLYMA.13G259500 or GLYMA.15G248400 or GLYMA.15G252100 or GLYMA.13G259400 or GLYMA.05G130600

651. feruloyl-coA 6'-hydroxylase
   oxygen + 2-oxoglutarate + feruloyl-CoA -> CO2 + succinate + 6'-hydroxyferuloyl-CoA  (cytosol)
   Genes: GLYMA.08G169300 or GLYMA.03G122000 or GLYMA.18G111000 or GLYMA.08G307000 or GLYMA.19G126000 or GLYMA.08G169100 or GLYMA.03G096500 or GLYMA.08G169200 or GLYMA.07G124400 or GLYMA.15G257900

652. RXN-12350
   6'-hydroxyferuloyl-CoA -> CoA + scopoletin  (cytosol)

653. SCOPOLETIN-GLUCOSYLTRANSFERASE-RXN
   UDP-alpha;-D-glucose + scopoletin -> H+ + UDP + scopolin  (cytosol)
   Genes: GLYMA.07G254900 or GLYMA.02G105100 or GLYMA.02G104900 or GLYMA.02G104700 or GLYMA.02G105300 or GLYMA.11G000500 or GLYMA.02G104800

654. 4-coumaroyl-CoA 2'-hydroxylase
   oxygen + 2-oxoglutarate + 4-coumaryl-CoA -> CO2 + succinate + 2,4-dihydroxycinnamoyl-CoA  (cytosol)
   Genes: GLYMA.08G169300 or GLYMA.03G122000 or GLYMA.18G111000 or GLYMA.19G126000 or GLYMA.08G169100 or GLYMA.15G257900

655. RXN-12965
   2,4-dihydroxycinnamoyl-CoA -> CoA + umbelliferone  (cytosol)

656. RXN-8382
   CPD-4211_c + umbelliferone -> diphosphate + demethylsuberosin  (cytosol)

657. RXN-8383
   H+ + NADPH + oxygen + demethylsuberosin -> NADP+ + H2O + (+)-marmesin  (cytosol)

658. RXN-8386
   H+ + NADPH + oxygen + (+)-marmesin -> NADP+ + 2 H2O + acetone + psoralen  (cytosol)
   Genes: GLYMA.06G176000 or GLYMA.16G195800 or GLYMA.09G142800 or GLYMA.09G142700

659. RXN-8387
   H+ + NADPH + oxygen + psoralen -> NADP+ + H2O + bergaptol  (cytosol)

660. 2.1.1.69-RXN
   S-adenosyl-L-methionine + bergaptol -> H+ + S-adenosyl-L-homocysteine + bergapten  (cytosol)

661. RXN-14071
   oxygen + 2-oxoglutarate + ferulate -> CO2 + succinate + (E)-6'-hydroxyferulate  (cytosol)

662. RXN-14070
   (E)-6'-hydroxyferulate -> (Z)-6'-hydroxyferulate  (cytosol)

663. luteoforol oxygenase
   H+ + oxygen + 2-oxoglutarate + luteoforol -> CO2 + succinate + 2 H2O + luteolinidin  (cytosol)

664. luteolinidin 5-O-glucosyltransferase
   UDP-alpha;-D-glucose + luteolinidin -> 2 H+ + UDP + luteolinidin 5-O-glucoside  (cytosol)
   Genes: GLYMA.04G115300

665. apiforol oxygenase
   oxygen + 2-oxoglutarate + apiforol -> CO2 + succinate + 2 H2O + apigeninidin  (cytosol)

666. apigeninidin 5-O-glucosyltransferase
   UDP-alpha;-D-glucose + apigeninidin -> H+ + UDP + apigeninidin 5-O-glucoside  (cytosol)
   Genes: GLYMA.04G115300

667. (2R) naringenin 3-dioxygenase
   oxygen + 2-oxoglutarate + (2R)-naringenin -> CO2 + succinate + (-)-dihydrokaempferol  (cytosol)
   Genes: GLYMA.07G179800

668. RXN-171
   oxygen + 2-oxoglutarate + gibberellin A9 -> CO2 + succinate + gibberellin A51  (cytosol)
   Genes: GLYMA.07G236100 or GLYMA.19G218700 or GLYMA.10G010700 or GLYMA.13G218200 or GLYMA.15G093900 or GLYMA.09G032200 or GLYMA.17G037300 or GLYMA.03G221600 or GLYMA.13G259500 or GLYMA.15G248400 or GLYMA.02G010100 or GLYMA.15G252100 or GLYMA.08G085400 or GLYMA.13G259400 or GLYMA.05G130600 or GLYMA.10G123000 or GLYMA.15G242600

669. RXN-172
   oxygen + 2-oxoglutarate + gibberellin A51 -> H+ + CO2 + succinate + H2O + gibberellin A51-catabolite  (cytosol)
   Genes: GLYMA.13G218200 or GLYMA.15G093900 or GLYMA.13G259500 or GLYMA.15G248400 or GLYMA.08G085400 or GLYMA.13G259400 or GLYMA.05G130600 or GLYMA.10G123000

670. RXN-292
   oxygen + 2-oxoglutarate + gibberellin A34 -> H+ + CO2 + succinate + H2O + gibberellin A34-catabolite  (cytosol)
   Genes: GLYMA.13G259500 or GLYMA.15G248400 or GLYMA.15G252100 or GLYMA.13G259400 or GLYMA.05G130600 or GLYMA.08G085400 or GLYMA.10G123000 or GLYMA.13G218200 or GLYMA.15G093900

671. RXN-6522
   oxygen + 2-oxoglutarate + gibberellin A15 (open lactone form) -> CO2 + succinate + gibberellin A37  (cytosol)
   Genes: GLYMA.07G015900

672. RXN-7590
   oxygen + 2-oxoglutarate + gibberellin A37 -> CO2 + succinate + H2O + gibberellin A36  (cytosol)

673. RXN-6523
   oxygen + 2-oxoglutarate + gibberellin A24 -> CO2 + succinate + gibberellin A36  (cytosol)
   Genes: GLYMA.07G015900

674. RXN-6524
   H+ + oxygen + 2-oxoglutarate + gibberellin44 (open lactone form) -> CO2 + succinate + H2O + gibberellin A38  (cytosol)

675. RXN-6541
   oxygen + 2-oxoglutarate + gibberellin A25 -> CO2 + succinate + gibberellin A13  (cytosol)
   Genes: GLYMA.07G015900

676. RXN-6542
   oxygen + 2-oxoglutarate + gibberellin A13 -> CO2 + succinate + gibberellin A43  (cytosol)
   Genes: GLYMA.07G015900

677. RXN-6543
   oxygen + 2-oxoglutarate + gibberellin A25 -> CO2 + succinate + gibberellin A46  (cytosol)
   Genes: GLYMA.07G015900

678. RXN-6544
   oxygen + 2-oxoglutarate + gibberellin A12 -> CO2 + succinate + gibberellin A14  (cytosol)
   Genes: GLYMA.07G015900

679. RXN-7589
   oxygen + 2-oxoglutarate + gibberellin A14 -> CO2 + succinate + gibberellin A37  (cytosol)
   Genes: GLYMA.07G209100 or GLYMA.02G136200 or GLYMA.02G136100 or GLYMA.04G070500

680. RXN-6546
   oxygen + 2-oxoglutarate + gibberellin A17 -> CO2 + succinate + gibberellin A28  (cytosol)
   Genes: GLYMA.07G015900

681. RXN-6547
   oxygen + 2-oxoglutarate + gibberellin A28 -> CO2 + succinate + (2beta;OH)-gibberellin28  (cytosol)
   Genes: GLYMA.07G015900

682. RXN-6550
   oxygen + 2-oxoglutarate + gibberellin A4 -> CO2 + succinate + gibberellin A34  (cytosol)
   Genes: GLYMA.07G015900 or GLYMA.05G130600 or GLYMA.08G085400 or GLYMA.10G123000 or GLYMA.13G218200 or GLYMA.15G093900

683. RXN-6685
   oxygen + 2-oxoglutarate + DIBOA-beta;-D-glucoside -> CO2 + succinate + TRIBOA-beta;-D-glucoside  (cytosol)
   Genes: GLYMA.07G168500

684. RXN-6687
   S-adenosyl-L-methionine + TRIBOA-beta;-D-glucoside -> H+ + S-adenosyl-L-homocysteine + DIMBOA-beta;-D-glucoside  (cytosol)

685. RXN-7648
   oxygen + 2-oxoglutarate + (2S)-pinocembrin -> CO2 + succinate + (2R,3R)-pinobanksin  (cytosol)

686. RXN-7686
   oxygen + 2-oxoglutarate + (2S)-naringenin -> H+ + CO2 + succinate + H2O + apigenin  (cytosol)

687. RXN-14661
   S-adenosyl-L-methionine + apigenin -> S-adenosyl-L-homocysteine + genkwanin  (cytosol)

688. RXN-14748
   H+ + NADPH + oxygen + genkwanin -> NADP+ + H2O + scutellarein 7-methyl ether  (cytosol)
   Genes: GLYMA.13G068800 or GLYMA.19G014800 or GLYMA.04G035400 or GLYMA.04G035500 or GLYMA.13G285300 or GLYMA.19G014600 or GLYMA.19G014700 or GLYMA.19G015300 or GLYMA.19G015200 or GLYMA.06G035200 or GLYMA.06G035300 or GLYMA.13G068500 or GLYMA.06G035400 or GLYMA.19G015000 or GLYMA.01G135200 or GLYMA.15G203500 or GLYMA.02G078800 or GLYMA.04G035300

689. scutellarein 7-methylester 6-O-methyltransferase
   S-adenosyl-L-methionine + scutellarein 7-methyl ether -> H+ + S-adenosyl-L-homocysteine + cirsimaritin  (cytosol)

690. cirsimaritin 4'-O-methyltransferase
   S-adenosyl-L-methionine + cirsimaritin -> H+ + S-adenosyl-L-homocysteine + salvigenin  (cytosol)

691. scutellarein 7-methylether 4'-O-methyltransferase
   S-adenosyl-L-methionine + scutellarein 7-methyl ether -> H+ + S-adenosyl-L-homocysteine + ladanein  (cytosol)

692. RXN-14752
   S-adenosyl-L-methionine + ladanein -> H+ + S-adenosyl-L-homocysteine + salvigenin  (cytosol)

693. RXN-14750
   S-adenosyl-L-methionine + genkwanin -> H+ + S-adenosyl-L-homocysteine + apigenin-7,4'-dimethyl ether  (cytosol)

694. RXN-14751
   H+ + NADPH + oxygen + apigenin-7,4'-dimethyl ether -> NADP+ + H2O + ladanein  (cytosol)
   Genes: GLYMA.13G068800 or GLYMA.19G014800 or GLYMA.04G035400 or GLYMA.04G035500 or GLYMA.13G285300 or GLYMA.19G014600 or GLYMA.19G014700 or GLYMA.19G015300 or GLYMA.19G015200 or GLYMA.06G035200 or GLYMA.06G035300 or GLYMA.13G068500 or GLYMA.06G035400 or GLYMA.19G015000 or GLYMA.01G135200 or GLYMA.15G203500 or GLYMA.02G078800 or GLYMA.04G035300

695. RXN-7651
   H+ + NADPH + oxygen + apigenin -> NADP+ + H2O + luteolin  (cytosol)

696. luteolin O-methyltransferase
   S-adenosyl-L-methionine + luteolin -> H+ + S-adenosyl-L-homocysteine + chrysoeriol  (cytosol)
   Genes: GLYMA.01G004200 or GLYMA.05G223300 or GLYMA.08G030500 or GLYMA.05G223400 or GLYMA.08G030400 or G-11281 [G_11281]

697. RXN-7750
   3 H+ + 2 NADPH + oxygen + apigenin -> 2 NADP+ + H2O + 2,4',5,7-tetrahydroxyisoflavanone  (cytosol)

698. RXN-3303
   2,4',5,7-tetrahydroxyisoflavanone -> H+ + H2O + genistein  (cytosol)
   Genes: GLYMA.01G239600 or GLYMA.10G250200 or GLYMA.07G138600 or GLYMA.11G004200 or GLYMA.10G250300 or GLYMA.20G143400 or GLYMA.01G239500 or GLYMA.01G239400 or GLYMA.02G134100 or GLYMA.01G239300 or G-5704 [G_5704]

699. RXN-3581
   UDP-alpha;-D-glucose + genistein -> UDP + genistin  (cytosol)

700. RXN-3583
   malonyl-CoA + genistin -> CoA + malonylgenistin  (cytosol)

701. RXN-3592
   H2O + malonylgenistin -> H+ + malonate + genistin  (cytosol)

702. RXN-3590
   H2O + genistin -> H+ + beta;-D-glucose + genistein  (cytosol)

703. RXN-3642
   S-adenosyl-L-methionine + genistein -> S-adenosyl-L-homocysteine + prunetin  (cytosol)

704. genistein 4'-O-methyltransferase
   S-adenosyl-L-methionine + genistein -> H+ + S-adenosyl-L-homocysteine + biochanin-A  (cytosol)

705. RXN-3761
   H+ + NADPH + oxygen + biochanin-A -> NADP+ + H2O + pratensein  (cytosol)
   Genes: GLYMA.16G149200 or GLYMA.15G156300 or GLYMA.16G149400

706. RXN-4702
   UDP-alpha;-D-glucose + biochanin-A -> UDP + biochanin A-7-O-glucoside  (cytosol)

707. RXN-4703
   malonyl-CoA + biochanin A-7-O-glucoside -> CoA + biochanin A-7-O-glucoside-6''-malonate  (cytosol)
   Genes: GLYMA.18G268300 or GLYMA.18G268500 or GLYMA.13G056100 or GLYMA.18G268200 or GLYMA.19G030700 or GLYMA.08G247200 or GLYMA.08G247100 or GLYMA.18G268100 or GLYMA.19G030800 or GLYMA.18G258000 or GLYMA.19G030500 or GLYMA.18G268400 or GLYMA.13G054000 or GLYMA.18G268600

708. RXN-4704
   H2O + biochanin A-7-O-glucoside-6''-malonate -> H+ + malonate + biochanin A-7-O-glucoside  (cytosol)

709. RXN-4705
   H2O + biochanin A-7-O-glucoside -> H+ + beta;-D-glucose + biochanin-A  (cytosol)

710. cichoriin transglucosylase (6-O-glucosyltransferase activity)
   beta;-D-glucose + esculetin -> H2O + esculin  (cytosol)

711. RXN-10783
   H2O + esculin -> beta;-D-glucose + esculetin  (cytosol)
   Genes: GLYMA.09G178100 or GLYMA.07G100500 or GLYMA.11G132300

712. flavonol-3-O-glucosyltransferase
   UDP-alpha;-D-glucose + esculetin -> H+ + UDP + 3-O-beta;-D-glucosyl-esculetin  (cytosol)
   Genes: GLYMA.09G082900 or GLYMA.02G309800

713. esculetin-O-methyltransferase
   S-adenosyl-L-methionine + esculetin -> H+ + S-adenosyl-L-homocysteine + scopoletin  (cytosol)

714. RXN-14182
   UDP-alpha;-D-glucose + esculetin -> H+ + UDP + esculin  (cytosol)
   Genes: GLYMA.07G254900 or GLYMA.02G105100 or GLYMA.02G104900 or GLYMA.02G104700 or GLYMA.02G105300 or GLYMA.11G000500 or GLYMA.02G104800

715. UDP_GLA_galactosyltransferase_c
   beta;-D-glucose + UDP-alpha;-D-galactose -> H+ + UDP + LACT  (cytosol)

716. BETAGALACTOSID_RXN_c
   H2O + LACT -> beta;-D-glucose + beta;-D-galactose  (cytosol)

717. D-galactose 1-epimerase
   beta;-D-galactose -> alpha;-D-galactose  (cytosol)

718. GALACTOSE-OXIDASE-RXN
   oxygen + beta;-D-galactose -> hydrogen peroxide + D-galacto-hexodialdose  (cytosol)
   Genes: GLYMA.02G022100 or GLYMA.03G071700 or GLYMA.03G244200 or GLYMA.04G026400 or GLYMA.08G036000 or GLYMA.14G217000 or GLYMA.01G104800 or GLYMA.01G145900 or GLYMA.06G026300 or GLYMA.19G241700 or GLYMA.06G175600 or GLYMA.06G026200 or GLYMA.05G229000

719. beta;-D-galactose reductase
   NADP+ + galactitol <-> H+ + NADPH + beta;-D-galactose  (cytosol)
   Genes: GLYMA.03G066800 or GLYMA.03G066600 or GLYMA.01G102500 or GLYMA.01G102900 or GLYMA.03G070100 or GLYMA.01G102600 or GLYMA.18G187600 or GLYMA.07G137200 or GLYMA.03G066700 or GLYMA.18G187900 or GLYMA.09G229500 or GLYMA.12G006800

720. RXN-12359
   CoA + ATP + malonate -> malonyl-CoA + diphosphate + AMP  (cytosol)

721. 2.3.1.151-RXN
   3 H+ + 3 malonyl-CoA + 3-hydroxybenzoyl-CoA -> 3 CO2 + 4 CoA + 2,3',4,6-tetrahydroxybenzophenone  (cytosol)
   Genes: GLYMA.06G118600

722. RXN-7483
   NADPH + oxygen + 2,3',4,6-tetrahydroxybenzophenone -> NADP+ + 2 H2O + 1,3,7-trihydroxyxanthone  (cytosol)

723. RXN-7485
   H+ + NADPH + oxygen + 1,3,7-trihydroxyxanthone -> NADP+ + H2O + 1,3,6,7-tetrahydroxyxanthone  (cytosol)

724. RXN-7484
   NADPH + oxygen + 2,3',4,6-tetrahydroxybenzophenone -> NADP+ + 2 H2O + 1,3,5-trihydroxyxanthone  (cytosol)

725. RXN-7486
   H+ + NADPH + oxygen + 1,3,5-trihydroxyxanthone -> NADP+ + H2O + 1,3,5,8-tetrahydroxyxanthone  (cytosol)

726. RXN-7487
   H+ + NADPH + oxygen + 1,3,5-trihydroxyxanthone -> NADP+ + H2O + 1,3,5,6-tetrahydroxyxanthone  (cytosol)

727. 2.3.1.156-RXN
   3 H+ + 3 malonyl-CoA + isovaleryl-CoA -> 3 CO2 + 4 CoA + phlorisovalerophenone  (cytosol)
   Genes: GLYMA.18G084000 or GLYMA.18G087300

728. ICOSANOYL-COA-SYNTHASE-RXN
   3 H+ + 2 NADPH + malonyl-CoA + stearoyl-CoA -> 2 NADP+ + CO2 + CoA + H2O + arachidoyl-CoA  (cytosol)
   Genes: GLYMA.05G011100 or GLYMA.10G001800 or GLYMA.20G210900 or GLYMA.04G149300 or GLYMA.17G118700 or GLYMA.06G214800 or GLYMA.02G001500 or GLYMA.02G266400 or GLYMA.10G179400 or GLYMA.03G260300 or GLYMA.05G083000 or GLYMA.17G183700 or GLYMA.08G261100 or GLYMA.10G274400 or GLYMA.20G115500

729. 3-oxo-behenoyl-CoA synthase
   H+ + malonyl-CoA + arachidoyl-CoA -> CO2 + CoA + 3-oxo-behenoyl-CoA  (cytosol)

730. 3-oxo-behenoyl-CoA reductase
   H+ + NADPH + 3-oxo-behenoyl-CoA -> NADP+ + (3R)-3-hydroxy-behenoyl-CoA  (cytosol)

731. 3-hydroxy-behenoyl-CoA dehydratase
   (3R)-3-hydroxy-behenoyl-CoA -> H2O + trans-docos-2-enoyl-CoA  (cytosol)
   Genes: GLYMA.01G023400

732. trans-docosan-2-enoyl-CoA reductase
   H+ + NADPH + trans-docos-2-enoyl-CoA -> NADP+ + docosanoyl-CoA  (cytosol)

733. 3-oxo-lignoceronyl-CoA synthase
   H+ + malonyl-CoA + docosanoyl-CoA -> CO2 + CoA + 3-oxo-lignoceroyl-CoA  (cytosol)

734. 3-oxo-lignoceroyl-CoA reductase
   H+ + NADPH + 3-oxo-lignoceroyl-CoA -> NADP+ + (3R)-3-hydroxy-lignoceroyl-CoA  (cytosol)

735. 3-hydroxy-lignoceroyl-CoA dehydratase
   (3R)-3-hydroxy-lignoceroyl-CoA -> H2O + trans-lignocer-2-enoyl-CoA  (cytosol)
   Genes: GLYMA.01G023400

736. trans-lignocero-2-enoyl-CoA reductase
   H+ + NADPH + trans-lignocer-2-enoyl-CoA -> NADP+ + lignoceroyl-CoA  (cytosol)

737. 3-oxo-cerotoyl-CoA synthase
   H+ + malonyl-CoA + lignoceroyl-CoA -> CO2 + CoA + 3-oxo-cerotoyl-CoA  (cytosol)
   Genes: GLYMA.08G261100 or GLYMA.10G274400 or GLYMA.20G115500

738. 3-oxo-cerotoyl-CoA reductase
   H+ + NADPH + 3-oxo-cerotoyl-CoA -> NADP+ + (3R)-3-hydroxy-cerotoyl-CoA  (cytosol)

739. 3-hydroxy-cerotoyl-CoA dehydratase
   (3R)-3-hydroxy-cerotoyl-CoA -> H2O + trans-cerot-2-enoyl-CoA  (cytosol)
   Genes: GLYMA.01G023400

740. trans-cerot-2-enoyl-CoA reductase
   H+ + NADPH + trans-cerot-2-enoyl-CoA -> NADP+ + cerotoyl-CoA  (cytosol)

741. 1-dodecanol-O-arachinoyltransferase
   arachidoyl-CoA + 1-dodecanol -> CoA + arachidoyl dodecanoate  (cytosol)
   Genes: GLYMA.13G295900 or GLYMA.07G000300 or GLYMA.18G257900 or GLYMA.19G046000 or GLYMA.06G291700 or GLYMA.09G196400 or GLYMA.18G258100 or GLYMA.06G291300 or GLYMA.12G114900 or GLYMA.09G239600 or GLYMA.13G046600 or GLYMA.06G291200

742. RXN_9629_c
   H2O + arachidoyl-CoA -> H+ + CoA + arachidate  (cytosol)

743. ICOSANOYL-COA-SYNTHASE-RXN
   3 H+ + 2 NADH + malonyl-CoA + stearoyl-CoA -> 2 NAD + CO2 + CoA + H2O + arachidoyl-CoA  (cytosol)
   Genes: GLYMA.05G011100 or GLYMA.10G001800 or GLYMA.20G210900 or GLYMA.04G149300 or GLYMA.17G118700 or GLYMA.06G214800 or GLYMA.02G001500 or GLYMA.02G266400 or GLYMA.10G179400 or GLYMA.03G260300 or GLYMA.05G083000 or GLYMA.17G183700 or GLYMA.08G261100 or GLYMA.10G274400 or GLYMA.20G115500

744. MALONYL-COA-DECARBOXYLASE-RXN
   H+ + malonyl-CoA -> CO2 + acetyl-CoA  (cytosol)
   Genes: GLYMA.09G007100 or GLYMA.15G111500

745. 2.3.1.150-RXN
   salutaridinol + acetyl-CoA -> CoA + 7-O-acetylsalutaridinol  (cytosol)
   Genes: GLYMA.07G067600 or GLYMA.16G033600

746. RXN-8144
   7-O-acetylsalutaridinol -> H+ + Acetate + thebaine  (cytosol)

747. RXN-8147
   oxygen + 2-oxoglutarate + thebaine -> CO2 + succinate + formaldehyde + neopinone  (cytosol)
   Genes: GLYMA.02G210900 or GLYMA.12G235300 or GLYMA.07G176800 or GLYMA.09G046400 or GLYMA.05G137500 or GLYMA.14G178500 or GLYMA.02G124900 or GLYMA.01G068200 or GLYMA.07G135000 or GLYMA.02G125100 or GLYMA.08G092800 or GLYMA.13G263800 or GLYMA.13G263900 or GLYMA.20G010900 or GLYMA.15G154100 or GLYMA.02G125000

748. RXN-8150
   neopinone -> codeinone  (cytosol)

749. RXN-2961
   S-hydroxymethylglutathione <-> formaldehyde + GSH  (cytosol)

750. RXN-9559
   formaldehyde + norfuraneol -> H2O + 4-hydroxy-5-methyl-2-methylene-3(2H)-furanone  (cytosol)

751. RXN-9563
   H+ + NADPH + 4-hydroxy-5-methyl-2-methylene-3(2H)-furanone -> NADP+ + 4-hydroxy-2,5-dimethyl-3(2H)-furanone  (cytosol)
   Genes: GLYMA.05G007900 or GLYMA.19G008700 or GLYMA.19G008300 or GLYMA.19G008500 or GLYMA.19G008600 or GLYMA.16G073600

752. RXN-9571
   H+ + 4-hydroxy-2,5-dimethyl-3(2H)-furanone -> furaneol (enol form)  (cytosol)

753. RXN-9574
   S-adenosyl-L-methionine + furaneol (enol form) -> H+ + S-adenosyl-L-homocysteine + methoxyfuraneol (enol form)  (cytosol)